Cysteine and methionine metabolism - Sphingobium sp. SYK-6
KEGG pathway ssy00270
Organism: Sphingobium sp. SYK-6 (Prokaryotes > Bacteria > Alphaproteobacteria > Sphingobium)
The steps and any description are KEGG's general ones. This genome's genes are matched to them by orthology.
Class: Metabolism > Amino acid metabolism

Cysteine biosynthesis, serine => cysteine (module M00021, complete in this genome)
(1) L-Serine <=> O-Acetyl-L-serine. L-Serine + Acetyl-CoA <=> O-Acetyl-L-serine + CoA (R00586, EC 2.3.1.30). Catalysed by serine O-acetyltransferase: cysE (SLG_08850), SLG_34250.
(2) O-Acetyl-L-serine + Hydrogen sulfide => L-Cysteine. O-Acetyl-L-serine + Hydrogen sulfide <=> L-Cysteine + Acetate (R00897, EC 2.5.1.47). Catalysed by cysteine synthase: cysK (SLG_05810), cysK (SLG_13530).

Methionine biosynthesis, aspartate => homoserine => methionine (module M00017, partly present)
(1) L-Aspartate => 4-Phospho-L-aspartate. ATP + L-Aspartate <=> ADP + 4-Phospho-L-aspartate (R00480, EC 2.7.2.4). Catalysed by aspartate kinase: SLG_08080, lysC (SLG_14580).
(2) 4-Phospho-L-aspartate => L-Aspartate 4-semialdehyde. L-Aspartate 4-semialdehyde + Orthophosphate + NADP+ <=> 4-Phospho-L-aspartate + NADPH + H+ (R02291, EC 1.2.1.11). Catalysed by aspartate-semialdehyde dehydrogenase: SLG_05170, asd (SLG_23720).
(3) L-Aspartate 4-semialdehyde <=> L-Homoserine. L-Homoserine + NAD+ <=> L-Aspartate 4-semialdehyde + NADH + H+ (R01773, EC 1.1.1.3). Catalysed by homoserine dehydrogenase: thrA (SLG_14410), SLG_15630. Alternatively: L-Homoserine + NADP+ <=> L-Aspartate 4-semialdehyde + NADPH + H+ (R01775, EC 1.1.1.3). Catalysed by homoserine dehydrogenase: thrA, SLG_15630.
(4) L-Homoserine <=> O-Succinyl-L-homoserine. Succinyl-CoA + L-Homoserine <=> CoA + O-Succinyl-L-homoserine (R01777, EC 2.3.1.46). Catalysed by homoserine O-acetyltransferase/O-succinyltransferase: metX (SLG_02120), SLG_18220.
(5) O-Succinyl-L-homoserine => L-Cystathionine. Reaction R03260. No gene is listed for this step.
(6) From the product of step 3: L-Homoserine => O-Phospho-L-homoserine. Reaction R01771. No gene is listed for this step.
(7) O-Phospho-L-homoserine => L-Cystathionine. Reaction R13363. No gene is listed for this step.
(8) L-Cystathionine => L-Homocysteine. L-Cystathionine + H2O <=> L-Homocysteine + Ammonia + Pyruvate (R01286, EC 4.4.1.13). Catalysed by cysteine-S-conjugate beta-lyase: metC (SLG_38830).
(9) L-Homocysteine => L-Methionine. 5-Methyltetrahydropteroyltri-L-glutamate + L-Homocysteine <=> Tetrahydropteroyltri-L-glutamate + L-Methionine (R04405, EC 2.1.1.14). Catalysed by 5-methyltetrahydropteroyltriglutamate--homocysteine methyltransferase: SLG_12410, metE (SLG_27170).

Methionine degradation (module M00035, partly present)
(1) L-Methionine => S-Adenosyl-L-methionine. Orthophosphate + Diphosphate + S-Adenosyl-L-methionine <=> ATP + L-Methionine + H2O (R00177, EC 2.5.1.6). Catalysed by S-adenosylmethionine synthetase: metK (SLG_33270).
(2) S-Adenosyl-L-methionine => S-Adenosyl-L-homocysteine. S-Adenosyl-L-methionine + DNA cytosine <=> S-Adenosyl-L-homocysteine + 5-Methylcytosine in DNA (R04858, EC 2.1.1.37). Catalysed by DNA (cytosine-5)-methyltransferase 1: SLG_26790.
(3) S-Adenosyl-L-homocysteine => L-Homocysteine. S-Adenosyl-L-homocysteine + H2O <=> Adenosine + L-Homocysteine (R00192, EC 3.13.2.1). Catalysed by adenosylhomocysteinase: ahcY (SLG_23600).
(4) L-Serine + L-Homocysteine => L-Cystathionine. Reaction R01290. No gene is listed for this step.

Further reactions
5'-Methylthioadenosine => S-Methyl-5-thio-D-ribose 1-phosphate. 5'-Methylthioadenosine + Orthophosphate <=> Adenine + S-Methyl-5-thio-D-ribose 1-phosphate (R01402, EC 2.4.2.28). Catalysed by purine-nucleoside/S-methyl-5'-thioadenosine phosphorylase / adenosine deaminase: SLG_38890.
4-Methylthio-2-oxobutanoic acid => L-Methionine. 4-Methylthio-2-oxobutanoic acid + L-Glutamate <=> L-Methionine + 2-Oxoglutarate (R07396, EC 2.6.1.57). Catalysed by aromatic-amino-acid transaminase: SLG_25710.
L-Methionine => Methanethiol. L-Methionine + H2O <=> Methanethiol + Ammonia + 2-Oxobutanoate (R00654, EC 4.4.1.11). Catalysed by methionine-gamma-lyase: SLG_06080.
Methanethiol => L-Methionine. O-Acetyl-L-homoserine + Methanethiol <=> L-Methionine + Acetate (R00651, EC 2.5.1.49). Catalysed by O-acetylhomoserine (thiol)-lyase: metY (SLG_24690).
L-Homoserine => O-Acetyl-L-homoserine. Acetyl-CoA + L-Homoserine <=> CoA + O-Acetyl-L-homoserine (R01776, EC 2.3.1.31). Catalysed by homoserine O-acetyltransferase/O-succinyltransferase: metX, SLG_18220.
O-Acetyl-L-homoserine => L-Homocysteine. O-Acetyl-L-homoserine + Hydrogen sulfide <=> L-Homocysteine + Acetate (R01287, EC 2.5.1.49). Catalysed by O-acetylhomoserine (thiol)-lyase: metY.
O-Acetyl-L-homoserine => L-Homocysteine. O-Acetyl-L-homoserine + Thiosulfate + Thioredoxin + H+ <=> L-Homocysteine + Sulfite + Thioredoxin disulfide + Acetate (R02026). Catalysed by O-acetylhomoserine (thiol)-lyase: metY.
2-Oxobutanoate <=> (S)-2-Aminobutanoate. (S)-2-Aminobutanoate + 2-Oxoglutarate <=> 2-Oxobutanoate + L-Glutamate (R10991, EC 2.6.1.42). Catalysed by branched-chain amino acid aminotransferase: ilvE (SLG_35830).
(S)-2-Aminobutanoate => gamma-L-Glutamyl-L-2-aminobutyrate. ATP + L-Glutamate + (S)-2-Aminobutanoate <=> ADP + Orthophosphate + gamma-L-Glutamyl-L-2-aminobutyrate (R10993, EC 6.3.2.2). Catalysed by glutamate---cysteine ligase: SLG_33330.
O-Succinyl-L-homoserine => L-Homocysteine. O-Succinyl-L-homoserine + Hydrogen sulfide <=> L-Homocysteine + Succinate (R01288, EC 2.5.1.-). Catalysed by O-succinylhomoserine sulfhydrylase: metB (SLG_25760).
L-Cysteine <=> Pyruvate. L-Cysteine + H2O <=> Hydrogen sulfide + Pyruvate + Ammonia (R00782, EC 4.4.1.13). Catalysed by cysteine-S-conjugate beta-lyase: metC.
3-Sulfino-L-alanine => 3-Sulfinylpyruvate. 3-Sulfino-L-alanine + 2-Oxoglutarate <=> 3-Sulfinylpyruvate + L-Glutamate (R02619, EC 2.6.1.1). Catalysed by aspartate aminotransferase: aspB (SLG_37020).
Mercaptopyruvate => Pyruvate. Mercaptopyruvate + Thioredoxin <=> Hydrogen sulfide + Pyruvate + Thioredoxin disulfide (R03105, EC 2.8.1.2). Catalysed by thiosulfate/3-mercaptopyruvate sulfurtransferase: SLG_38820.
L-Cysteine <=> Mercaptopyruvate. L-Cysteine + 2-Oxoglutarate <=> Mercaptopyruvate + Glutamate (R00896, EC 2.6.1.1). Catalysed by aspartate aminotransferase: aspB.
L-Cysteate <=> 3-Sulfopyruvate. L-Cysteate + 2-Oxoglutarate <=> 3-Sulfopyruvate + L-Glutamate (R02433, EC 2.6.1.1). Catalysed by aspartate aminotransferase: aspB.
L-Cystine => Thiocysteine. L-Cystine + H2O <=> Pyruvate + Ammonia + Thiocysteine (R02408, EC 4.4.1.13). Catalysed by cysteine-S-conjugate beta-lyase: metC.
O-Phospho-L-serine <=> 3-Phosphonooxypyruvate. O-Phospho-L-serine + 2-Oxoglutarate <=> 3-Phosphonooxypyruvate + L-Glutamate (R04173, EC 2.6.1.52). Catalysed by phosphoserine aminotransferase: serC (SLG_01240).
3-Phosphonooxypyruvate <=> 3-Phospho-D-glycerate. 3-Phospho-D-glycerate + NAD+ <=> 3-Phosphonooxypyruvate + NADH + H+ (R01513, EC 1.1.1.95). Catalysed by D-3-phosphoglycerate dehydrogenase / 2-oxoglutarate reductase: serA (SLG_01250).
O-Phospho-L-serine => L-Cysteine. O-Phospho-L-serine + Hydrogen sulfide <=> L-Cysteine + Orthophosphate (R07274, EC 2.5.1.47). Catalysed by cysteine synthase: cysK.
L-Methionine S-oxide => L-Methionine. L-Methionine + Thioredoxin disulfide + H2O <=> L-Methionine S-oxide + Thioredoxin (R02025, EC 1.8.4.14). Catalysed by L-methionine (R)-S-oxide reductase: SLG_32490.
(2R)-3-Sulfolactate <=> 3-Sulfopyruvate. (2R)-3-Sulfolactate + NAD+ <=> 3-Sulfopyruvate + NADH + H+ (R07136, EC 1.1.1.37). Catalysed by malate dehydrogenase: mdh (SLG_00710).

Modules complete in this genome
Cysteine biosynthesis, serine => cysteine (M00021)
